Valine, leucine and isoleucine biosynthesis in Alteromonas macleodii (strain Balearic Sea AD45)
Subsystem of Path2Models BMID000000142323, a genome-scale metabolic model of Alteromonas macleodii (strain Balearic Sea AD45). It holds 24 reactions and 14 genes.
The model assigns no subsystems; reactions are grouped by the KEGG pathway of their KEGG reaction, so a group may be only a fragment of its pathway. Arrows are two-way because the pipeline did not curate directions.

1. R03898, EC 4.2.1.35
   H2O + citraconate(2-) <=> D-erythro-3-methylmalate(2-)  (intracellular)
   Genes: AMBAS45_04365 or AMBAS45_04370

2. (2R,3S)-3-methylmalate:NAD+ oxidoreductase, EC 1.1.1.85, 1.1.1.n5
   NADH(2-) + CO(2) + 2-oxobutanoate <=> D-erythro-3-methylmalate(2-) + NAD(+)  (intracellular)
   Genes: AMBAS45_04375

3. L-leucine:NAD+ oxidoreductase (deaminating), EC 1.4.1.9
   H(+) + NADH(2-) + NH4(+) + 4-methyl-2-oxopentanoate <=> L-leucine zwitterion + H2O + NAD(+)  (intracellular)
   Genes: AMBAS45_05390 or AMBAS45_01615

4. L-Leucine:2-oxoglutarate aminotransferase, EC 2.6.1.42, 2.6.1.6, 2.6.1.67
   4-methyl-2-oxopentanoate + L-glutamate <=> L-leucine zwitterion + 2-oxoglutarate  (intracellular)
   Genes: AMBAS45_01615 or AMBAS45_05390

5. L-Valine:2-oxoglutarate aminotransferase, EC 2.6.1.42, 2.6.1.6
   3-methyl-2-oxobutanoate + L-glutamate <=> L-valine zwitterion + 2-oxoglutarate  (intracellular)
   Genes: AMBAS45_01615 or AMBAS45_05390 or AMBAS45_11225

6. L-Isoleucine:2-oxoglutarate aminotransferase, EC 2.6.1.42, 2.6.1.67
   2-oxoglutarate + L-isoleucine zwitterion <=> (S)-3-methyl-2-oxovalerate + L-glutamate  (intracellular)
   Genes: AMBAS45_01615 or AMBAS45_05390

7. (R)-2,3-Dihydroxy-3-methylpentanoate hydro-lyase, EC 4.2.1.9
   H2O + (S)-3-methyl-2-oxovalerate <=> (2R,3R)-2,3-dihydroxy-3-methylpentanoate  (intracellular)
   Genes: AMBAS45_19495

8. (R)-2,3-Dihydroxy-3-methylpentanoate:NADP+ oxidoreductase (isomerizing), EC 1.1.1.86
   H(+) + (R)-3-hydroxy-3-methyl-2-oxopentanoate + NADPH <=> (2R,3R)-2,3-dihydroxy-3-methylpentanoate + NADP(+)  (intracellular)
   Genes: AMBAS45_19515

9. (R)-2,3-Dihydroxy-3-methylbutanoate:NADP+ oxidoreductase (isomerizing), EC 1.1.1.86
   H(+) + 3-hydroxy-3-methyl-2-oxobutanoate + NADPH <=> NADP(+) + 2,3-dihydroxy-3-methylbutanoate  (intracellular)
   Genes: AMBAS45_19515

10. 2,3-Dihydroxy-3-methylbutanoate hydro-lyase, EC 4.2.1.9
   2,3-dihydroxy-3-methylbutanoate <=> H2O + 3-methyl-2-oxobutanoate  (intracellular)
   Genes: AMBAS45_19495

11. acetyl-CoA:3-methyl-2-oxobutanoate C-acetyltransferase (thioester-hydrolysing, carboxymethyl-forming), EC 2.3.3.13, 4.1.3.12
   H2O + acetyl-CoA(4-) + 3-methyl-2-oxobutanoate <=> H(+) + CoA + (2S)-2-isopropylmalate(2-)  (intracellular)
   Genes: AMBAS45_04380

12. 2-Isopropylmalate hydro-lyase, EC 4.2.1.33
   (2S)-2-isopropylmalate(2-) <=> 2-isopropylmaleate(2-) + H2O  (intracellular)
   Genes: AMBAS45_04365 or AMBAS45_04370

13. 3-Isopropylmalate hydro-lyase, EC 4.2.1.33
   (2R,3S)-3-isopropylmalate(2-) <=> 2-isopropylmaleate(2-) + H2O  (intracellular)
   Genes: AMBAS45_04365 or AMBAS45_04370

14. L-Valine:pyruvate aminotransferase, EC 2.6.1.66
   3-methyl-2-oxobutanoate + L-alanine zwitterion <=> L-valine zwitterion + pyruvate  (intracellular)
   Genes: AMBAS45_11225 or AMBAS45_01615 or AMBAS45_05390

15. pyruvate:2-oxobutanoate acetaldehydetransferase (decarboxylating), EC 2.2.1.6, 4.1.3.18
   H(+) + 2-oxobutanoate + pyruvate <=> (S)-2-hydroxy-2-ethyl-3-oxobutanoate + CO(2)  (intracellular)
   Genes: AMBAS45_02230 or AMBAS45_02235 or AMBAS45_18180

16. (S)-2-Aceto-2-hydroxybutanoate:NADP+ oxidoreductase (isomerizing), EC 1.1.1.86, 5.4.99.3
   (S)-2-hydroxy-2-ethyl-3-oxobutanoate <=> (R)-3-hydroxy-3-methyl-2-oxopentanoate  (intracellular)
   Genes: AMBAS45_19515

17. pyruvate:pyruvate acetaldehydetransferase (decarboxylating), EC 2.2.1.6, 4.1.3.18
   H(+) + 2 pyruvate <=> CO(2) + 2-acetyllactate  (intracellular)
   Genes: AMBAS45_02230 or AMBAS45_02235 or AMBAS45_18180

18. 2-Acetolactate methylmutase, EC 1.1.1.86, 5.4.99.3
   3-hydroxy-3-methyl-2-oxobutanoate <=> 2-acetyllactate  (intracellular)
   Genes: AMBAS45_19515

19. R01652, EC 1.1.1.85
   H(+) + (2S)-2-isopropyl-3-oxosuccinate(2-) <=> CO(2) + 4-methyl-2-oxopentanoate  (intracellular)
   Genes: AMBAS45_04375

20. L-Valine:NAD+ oxidoreductase(deaminating), EC 1.4.1.23, 1.4.1.9
   H(+) + NADH(2-) + NH4(+) + 3-methyl-2-oxobutanoate <=> L-valine zwitterion + H2O + NAD(+)  (intracellular)
   Genes: AMBAS45_05390 or AMBAS45_01615 or AMBAS45_11225

21. 3-Isopropylmalate:NAD+ oxidoreductase, EC 1.1.1.85
   H(+) + NADH(2-) + (2S)-2-isopropyl-3-oxosuccinate(2-) <=> NAD(+) + (2R,3S)-3-isopropylmalate(2-)  (intracellular)
   Genes: AMBAS45_04375

22. L-Isoleucine:NAD+ oxidoreductase(deaminating), EC 1.4.1.9
   H2O + L-isoleucine zwitterion + NAD(+) <=> H(+) + NADH(2-) + NH4(+) + (S)-3-methyl-2-oxovalerate  (intracellular)
   Genes: AMBAS45_05390 or AMBAS45_01615

23. L-threonine ammonia-lyase (2-oxobutanoate-forming), EC 4.3.1.19
   NH4(+) + 2-oxobutanoate <=> L-threonine zwitterion  (intracellular)
   Genes: AMBAS45_16615 or AMBAS45_19490

24. (R)-2-Methylmalate hydro-lyase, EC 4.2.1.35
   H2O + citraconate(2-) <=> D-citramalate(2-)  (intracellular)
   Genes: AMBAS45_04365 or AMBAS45_04370